Glyoxylate and dicarboxylate metabolism in Leptospira interrogans serovar Copenhageni
Subsystem of 44275.5 (emmamglass/PATHGENN), a genome-scale metabolic model of Leptospira interrogans serovar Copenhageni. It holds 9 reactions and 16 genes.
The model file names no subsystems; reactions are grouped by the subsystem or pathway that their identifiers have in BiGG, VMH, KEGG or MetaCyc, so a group may be only a fragment of its pathway.
Gene identifiers with a prefix, such as colw:A3Q33_18170, appear to be sequence matches in KEGG and can belong to other species.

reaction | equation | compartment | EC | gene rule | PMID
Nad+ Oxidoreductase | NAD + Formate → NADH + CO2 | cytosol | 1.17.1.9, 1.2.1.2 | colw:A3Q33_18170 | -
Phosphoglycolate Phosphatase, Glyoxysomal | 2-Phosphoglycolate + H2O → Glycolate + Phosphate | cytosol | 3.1.3.18 | lil:LA_2702 or roo:G5S37_20100 | -
(S)-2-Hydroxy-Acid Oxidase | O2 + Glycolate → Glyoxalate + H2O2 | cytosol | 1.1.3.15 | cbut:ATN24_11095 | -
(3R)-3-Hydroxybutanoyl-CoA hydro-lyase | (R)-3-Hydroxybutanoyl-CoA ⇌ H2O + Crotonyl-CoA | cytosol | 4.2.1.55 | lie:LIF_A3279 | -
Ethylmalonyl-Coa:Nadp+ Oxidoreductase (Decarboxylating) | Ethylmalonyl-CoA + NADP ⇌ NADPH + CO2 + Crotonyl-CoA | cytosol | 1.3.1.85 | lil:LA_0296 | -
Aminomethyltransferase | NAD + Glycine + Tetrahydrofolate ⇌ 5-10-Methylenetetrahydrofolate + NADH + CO2 + NH3 | cytosol | 1.4.4.2, 1.8.1.4, 2.1.2.10 | lil:LA_0361 or lil:LA_0362 or lic:LIC_11159 or lic:LIC_12475 or lic:LIC_11803 or lic:LIC_10309 | -
CAT | 2 H2O2 → 2 H2O + O2 | cytosol | 1.11.1.21, 1.11.1.6 | lil:LA_1859 or sauo:BV401_39280 | -
(2R)-ethylmalonyl-CoA CoA-carbonylmutase | (2R)-ethylmalonyl-CoA ⇌ (2S)-Methylsuccinyl-CoA | cytosol | 5.4.99.63 | lil:LB_074 | -
rxn03440 | L-erythro-3-Methylmalyl-CoA ⇌ Mesaconyl-CoA + H2O | cytosol | 4.2.1.148 | lic:LIC_11359 | -